Pathway: Metabolic pathways - Yersinia pseudotuberculosis EP2/+ (part 8 of 9)
KEGG pathway ypr01100
Organism: Yersinia pseudotuberculosis EP2/+ (Prokaryotes > Bacteria > Enterobacteria > Yersinia)
Projected from a reference pathway through KEGG orthologs, so not all of it need apply to this organism.

Further reactions:
  Nicotinate D-ribonucleotide <=> Deamino-NAD+. Deamino-NAD+ + H2O <=> AMP + Nicotinate D-ribonucleotide (R03004, EC 3.6.1.22, 3.6.1.9). Catalysed by NAD+ diphosphatase: BZ20_1822; nucleoside triphosphate diphosphatase: mazG.
  Nicotinate D-ribonucleotide <=> Nicotinate D-ribonucleoside. Nicotinate D-ribonucleotide + H2O <=> Nicotinate D-ribonucleoside + Orthophosphate (R03346, EC 3.1.3.5). Catalysed by 5'-nucleotidase: BZ20_905; 5'/3'-nucleotidase: surE; 5'-nucleotidase / UDP-sugar diphosphatase: BZ20_1026.
  Nicotinate D-ribonucleoside <=> Nicotinate. Nicotinate D-ribonucleoside + Orthophosphate <=> Nicotinate + alpha-D-Ribose 1-phosphate + H+ (R02295, EC 2.4.2.1). Catalysed by purine-nucleoside phosphorylase: xapA; purine-nucleoside phosphorylase: deoD.
  NAD+ <=> NADP+. ATP + NAD+ <=> ADP + NADP+ (R00104, EC 2.7.1.23). Catalysed by NAD+ kinase: BZ20_861.
  NAD+ <=> NADP+. NADPH + NAD+ <=> NADP+ + NADH (R00112, EC 1.6.1.1). Catalysed by NAD(P) transhydrogenase: BZ20_2002.
  NAD+ <=> Nicotinamide. NAD+ + Histone N6-acetyl-L-lysine + H2O <=> Nicotinamide + Histone-L-lysine + O-Acetyl-ADP-ribose + H+ (R10633, EC 2.3.1.286). Catalysed by NAD-dependent protein deacetylase/lipoamidase: BZ20_3762.
  NAD+ <=> Nicotinamide. NAD+ + Protein N6-acetyl-L-lysine + H2O <=> Nicotinamide + Protein lysine + O-Acetyl-ADP-ribose + H+ (R10634, EC 2.3.1.286). Catalysed by NAD-dependent protein deacetylase/lipoamidase: BZ20_3762.
  NAD+ <=> NADP+. NADPH + NAD+ + H+ <=> NADP+ + NADH + H+ (R13176, EC 7.1.1.1). Catalysed by proton-translocating NAD(P)+ transhydrogenase subunit alpha: pntA (BZ20_4025); proton-translocating NAD(P)+ transhydrogenase subunit beta: pntB (BZ20_4026).
  dGDP <=> dGTP. dGTP + Pyruvate <=> dGDP + Phosphoenolpyruvate (R01858, EC 2.7.1.40). Catalysed by pyruvate kinase: pyk.
  dGDP <=> dGMP. ATP + dGMP <=> ADP + dGDP (R02090, EC 2.7.4.8). Catalysed by guanylate kinase: gmk.
  dCDP <=> dCMP. ATP + dCMP <=> ADP + dCDP (R01665, EC 2.7.4.25). Catalysed by CMP/dCMP kinase: cmk.
  L-Alanine <=> D-Alanine (R00401, EC 5.1.1.1). Catalysed by alanine racemase: alr (BZ20_1736).
  Formate <=> CO2. Formate + NAD+ <=> H+ + CO2 + NADH (R00519, EC 1.17.1.9). Catalysed by formate dehydrogenase major subunit: BZ20_2195, fdnG (BZ20_2196); formate dehydrogenase iron-sulfur subunit: fdxH (BZ20_2197); formate dehydrogenase subunit gamma: BZ20_2198.
  L-Arginine <=> D-Arginine (R00567, EC 5.1.1.10). Catalysed by amino-acid racemase: BZ20_3585; amino-acid racemase: alr.
  Indole <=> L-Tryptophan. L-Serine + Indole <=> L-Tryptophan + H2O (R00674, EC 4.2.1.20). Catalysed by tryptophan synthase alpha chain: trpA; tryptophan synthase beta chain: trpB.
  Pyridoxal phosphate <=> Pyridoxamine phosphate. Pyridoxamine phosphate + H2O + Oxygen <=> Pyridoxal phosphate + Ammonia + Hydrogen peroxide (R00277, EC 1.4.3.5). Catalysed by pyridoxamine 5'-phosphate oxidase: pdxH.
  Pyridoxamine phosphate <=> Pyridoxamine. ATP + Pyridoxamine <=> ADP + Pyridoxamine phosphate (R02493, EC 2.7.1.35). Catalysed by pyridoxine kinase: BZ20_3968.
  D-Gluconic acid <=> 6-Phospho-D-gluconate. ATP + D-Gluconic acid <=> ADP + 6-Phospho-D-gluconate (R01737, EC 2.7.1.12). Catalysed by gluconokinase: BZ20_2297, BZ20_3637.
  2-Dehydro-3-deoxy-D-gluconate <=> (4S)-4,6-Dihydroxy-2,5-dioxohexanoate. 2-Dehydro-3-deoxy-D-gluconate + NAD+ <=> (4S)-4,6-Dihydroxy-2,5-dioxohexanoate + NADH + H+ (R01542, EC 1.1.1.127). Catalysed by 2-dehydro-3-deoxy-D-gluconate 5-dehydrogenase: kduD (BZ20_3080), kduD (BZ20_3850).
  O-Phospho-L-serine <=> L-Cysteine. O-Phospho-L-serine + Hydrogen sulfide <=> L-Cysteine + Orthophosphate (R07274, EC 2.5.1.47). Catalysed by cysteine synthase: BZ20_1077, BZ20_2235, cysK.
  Thiamine <=> Thiamin monophosphate. ATP + Thiamine <=> ADP + Thiamin monophosphate (R02134, EC 2.7.1.89). Catalysed by thiamine kinase: thiK (BZ20_3750).
  Thymine <=> Thymidine. Thymidine + Orthophosphate <=> Thymine + 2-Deoxy-D-ribose 1-phosphate (R01570, EC 2.4.2.2, 2.4.2.4). Catalysed by thymidine phosphorylase: deoA (BZ20_1516); purine/pyrimidine-nucleoside phosphorylase: BZ20_1134.
  Thymidine <=> dTMP. ATP + Thymidine <=> ADP + dTMP (R01567, EC 2.7.1.21). Catalysed by thymidine kinase: BZ20_7.
  dTTP <=> dTMP. dTTP + H2O <=> dTMP + Diphosphate (R11323, EC 3.6.1.9, 3.6.1.-). Catalysed by nucleoside triphosphate diphosphatase: mazG; nucleoside triphosphate pyrophosphatase: maf.
  dTMP <=> Thymine. dTMP + H2O <=> Thymine + 2-Deoxy-D-ribose 1-phosphate (R12956, EC 3.2.2.10). Catalysed by pyrimidine/purine-5'-nucleotide nucleosidase: BZ20_3152.
  Thymidine <=> dTMP. dTMP + H2O <=> Thymidine + Orthophosphate (R01569, EC 3.1.3.5, 3.1.3.89, 3.1.3.-). Catalysed by 5'-nucleotidase: BZ20_905; 5'/3'-nucleotidase: surE; 5'-deoxynucleotidase: BZ20_3619; pyrimidine 5'-nucleotidase: BZ20_4032; 5'-nucleotidase / UDP-sugar diphosphatase: BZ20_1026.
  7,8-Diaminononanoate <=> 8-Amino-7-(carboxyamino)nonanoate. 7,8-Diaminononanoate + CO2 <=> 8-Amino-7-(carboxyamino)nonanoate (R12933, EC 6.3.3.3). Catalysed by dethiobiotin synthetase: bioD.
  3-Hydroxypimeloyl-CoA <=> 3-Oxopimeloyl-CoA. 3-Hydroxypimeloyl-CoA + NAD+ <=> 3-Oxopimeloyl-CoA + NADH + H+ (R05305, EC 1.1.1.35). Catalysed by 3-hydroxyacyl-CoA dehydrogenase / enoyl-CoA hydratase / 3-hydroxybutyryl-CoA epimerase: fadJ; 3-hydroxyacyl-CoA dehydrogenase / enoyl-CoA hydratase / 3-hydroxybutyryl-CoA epimerase / enoyl-CoA isomerase: fadB.
  3-Oxopimeloyl-CoA <=> Glutaryl-CoA. 3-Oxopimeloyl-CoA + CoA <=> Glutaryl-CoA + Acetyl-CoA (R05586, EC 2.3.1.16). Catalysed by acetyl-CoA acyltransferase: fadA, fadI.
  Biotin <=> Biotinyl-5'-AMP. ATP + Biotin <=> Diphosphate + Biotinyl-5'-AMP (R01074, EC 6.3.4.15). Catalysed by BirA family transcriptional regulator, biotin operon repressor / biotin---[acetyl-CoA-carboxylase] ligase: birA (BZ20_1846).
  Biotinyl-5'-AMP <=> Holo-[carboxylase]. Biotinyl-5'-AMP + Apo-[carboxylase] <=> AMP + Holo-[carboxylase] (R05145, EC 6.3.4.15). Catalysed by BirA family transcriptional regulator, biotin operon repressor / biotin---[acetyl-CoA-carboxylase] ligase: birA.
  Allantoate <=> (S)-Ureidoglycine. Allantoate + H2O <=> (S)-Ureidoglycine + Ammonia + CO2 (R02423, EC 3.5.3.9). Catalysed by allantoate deiminase: BZ20_1176.
  Urea <=> HCO3-. Urea + 2 H2O <=> HCO3- + 2 Ammonia (R13420, EC 3.5.1.5). Catalysed by urease subunit alpha: ureC (BZ20_3230); urease subunit beta: ureB (BZ20_3229); urease subunit gamma: ureA (BZ20_3228).
  HCO3- <=> CO2. HCO3- + H+ <=> CO2 + H2O (R10092, EC 4.2.1.1). Catalysed by carbonic anhydrase: can (BZ20_1361), BZ20_3094.
  (S)-Ureidoglycine <=> Glycine. (S)-Ureidoglycine + Glyoxylate <=> Glycine + Oxalureate (R10908, EC 2.6.1.112). Catalysed by (S)-ureidoglycine---glyoxylate transaminase: BZ20_1177.
  Starch <=> Dextrin. Starch <=> Dextrin + Maltose (R02112, EC 3.2.1.1). Catalysed by alpha-amylase: BZ20_2176.
  Maltodextrin <=> Maltose. Maltodextrin + H2O <=> Maltose (R11262, EC 3.2.1.1). Catalysed by alpha-amylase: BZ20_2176.
  Maltose <=> D-Glucose. Maltose + H2O <=> 2 D-Glucose (R00028, EC 3.2.1.20). Catalysed by alpha-glucosidase: BZ20_1124, BZ20_3070.
  Maltose <=> D-Glucose. Amylose + n D-Glucose <=> n Maltose (R05196, EC 2.4.1.25). Catalysed by 4-alpha-glucanotransferase: malQ.
  Tetrahydrobiopterin <=> 7,8-Dihydrobiopterin. Tetrahydrobiopterin + NADP+ <=> 7,8-Dihydrobiopterin + NADPH + H+ (R11765, EC 1.5.1.3). Catalysed by dihydrofolate reductase: folA.
  O-Acetyl-L-serine <=> S-Sulfo-L-cysteine. O-Acetyl-L-serine + Thiosulfate <=> S-Sulfo-L-cysteine + Acetate (R03132, EC 2.5.1.144). Catalysed by S-sulfo-L-cysteine synthase (O-acetyl-L-serine-dependent): cysM (BZ20_3471).
  Naringenin <=> Naringenin 7-O-beta-D-glucoside. Naringenin 7-O-beta-D-glucoside + H2O <=> Naringenin + beta-D-Glucose (R13081, EC 3.2.1.21). Catalysed by beta-glucosidase: BZ20_2675, bglB.
  N-Acetylneuraminate <=> N-Acetyl-D-mannosamine. N-Acetylneuraminate <=> N-Acetyl-D-mannosamine + Pyruvate (R01811, EC 4.1.3.3). Catalysed by N-acetylneuraminate lyase: BZ20_3460.
  L-2,4-Diaminobutanoate <=> 1,3-Diaminopropane. L-2,4-Diaminobutanoate <=> 1,3-Diaminopropane + CO2 (R07650, EC 4.1.1.86). Catalysed by L-2,4-diaminobutyrate decarboxylase: BZ20_423.
  (S)-4-Hydroxymandelonitrile <=> Dhurrin. Dhurrin + H2O <=> (S)-4-Hydroxymandelonitrile + beta-D-Glucose (R10035, EC 3.2.1.21). Catalysed by beta-glucosidase: BZ20_2675, bglB.
  Galactosylceramide <=> Sulfatide. Sulfatide + H2O <=> Galactosylceramide + Sulfate (R04856, EC 3.1.6.1). Catalysed by arylsulfatase: BZ20_3077.
  Reduced FMN <=> FMN. Reduced FMN + NADP+ <=> FMN + NADPH + H+ (R05706, EC 1.5.1.38). Catalysed by FMN reductase: ssuE.
  Reduced FMN <=> Prenylated FMNH2. Dimethylallyl phosphate + Reduced FMN <=> Prenylated FMNH2 + Orthophosphate (R11225, EC 2.5.1.129). Catalysed by flavin prenyltransferase: BZ20_3599.
  2-Hydroxyhepta-2,4-dienedioate <=> 2,4-Dihydroxyhept-2-enedioate. 2-Hydroxyhepta-2,4-dienedioate + H2O <=> 2,4-Dihydroxyhept-2-enedioate (R06897, EC 4.2.1.-). Catalysed by 2-oxo-hept-3-ene-1,7-dioate hydratase: hpaH (BZ20_333).
  2-Oxohept-3-enedioate <=> 2,4-Dihydroxyhept-2-enedioate. 2-Oxohept-3-enedioate + H2O <=> 2,4-Dihydroxyhept-2-enedioate (R04132, EC 4.2.1.-). Catalysed by 2-oxo-hept-3-ene-1,7-dioate hydratase: hpaH.
  L-Ribulose 5-phosphate <=> L-Ribulose. ATP + L-Ribulose <=> ADP + L-Ribulose 5-phosphate (R02439, EC 2.7.1.16). Catalysed by L-ribulokinase: araB.
  S-(Hydroxymethyl)glutathione <=> S-Formylglutathione. S-(Hydroxymethyl)glutathione + NAD+ <=> S-Formylglutathione + NADH + H+ (R06983, EC 1.1.1.284). Catalysed by S-(hydroxymethyl)glutathione dehydrogenase / alcohol dehydrogenase: BZ20_447.
  S-Formylglutathione <=> Formate. S-Formylglutathione + H2O <=> Formate + Glutathione (R00527, EC 3.1.2.12). Catalysed by S-formylglutathione hydrolase: fghA (BZ20_448).
  5,6,7,8-Tetrahydromethanopterin + Formaldehyde <=> 5,10-Methylenetetrahydromethanopterin. 5,6,7,8-Tetrahydromethanopterin + Formaldehyde <=> 5,10-Methylenetetrahydromethanopterin + H2O (R08058, EC 4.2.1.147). Catalysed by 5,6,7,8-tetrahydromethanopterin hydro-lyase: fae (BZ20_3706).
  Molybdoenzyme molybdenum cofactor <=> Guanylyl molybdenum cofactor. Molybdoenzyme molybdenum cofactor + GTP <=> Guanylyl molybdenum cofactor + Diphosphate (R11581, EC 2.7.7.77). Catalysed by molybdenum cofactor guanylyltransferase: mobA (BZ20_2107).
  5-Oxoproline <=> L-Glutamate. ATP + 5-Oxoproline + 2 H2O <=> ADP + Orthophosphate + L-Glutamate (R00251, EC 3.5.2.9). Catalysed by 5-oxoprolinase (ATP-hydrolysing) subunit A: BZ20_3265; 5-oxoprolinase (ATP-hydrolysing) subunit B: BZ20_3263; 5-oxoprolinase (ATP-hydrolysing) subunit C: BZ20_3264.
  Propanoate <=> Propanoyl-CoA. ATP + Propanoate + CoA <=> AMP + Diphosphate + Propanoyl-CoA (R00925, EC 6.2.1.1). Catalysed by acetyl-CoA synthetase: acs.
  Propanoate <=> Propanoyl phosphate. ATP + Propanoate <=> ADP + Propanoyl phosphate (R01353, EC 2.7.2.1). Catalysed by acetate kinase: ackA.
  D-Galactosamine 6-phosphate <=> D-Tagatose 6-phosphate. D-Galactosamine 6-phosphate + H2O <=> D-Tagatose 6-phosphate + Ammonia (R08365, EC 3.5.99.-). Catalysed by D-galactosamine 6-phosphate deaminase/isomerase: BZ20_3086.
  D-Tagatose 6-phosphate <=> D-Tagatose 1,6-bisphosphate. D-Tagatose 6-phosphate + ATP <=> D-Tagatose 1,6-bisphosphate + ADP (R03236, EC 2.7.1.11). Catalysed by 6-phosphofructokinase 1: pfkA.
  D-Tagatose 1,6-bisphosphate <=> D-Glyceraldehyde 3-phosphate. D-Tagatose 1,6-bisphosphate <=> Glycerone phosphate + D-Glyceraldehyde 3-phosphate (R01069, EC 4.1.2.40). Catalysed by tagatose 1,6-diphosphate aldolase GatY/KbaY: BZ20_3075; D-tagatose-1,6-bisphosphate aldolase subunit GatZ/KbaZ: BZ20_3087.
  D-Tagatose 6-phosphate <=> D-Tagatose 1,6-bisphosphate. CTP + D-Tagatose 6-phosphate <=> CDP + D-Tagatose 1,6-bisphosphate (R03237, EC 2.7.1.11). Catalysed by 6-phosphofructokinase 1: pfkA.
  D-Tagatose 6-phosphate <=> D-Tagatose 1,6-bisphosphate. UTP + D-Tagatose 6-phosphate <=> UDP + D-Tagatose 1,6-bisphosphate (R03238, EC 2.7.1.11). Catalysed by 6-phosphofructokinase 1: pfkA.
  D-Tagatose 6-phosphate <=> D-Tagatose 1,6-bisphosphate. ITP + D-Tagatose 6-phosphate <=> IDP + D-Tagatose 1,6-bisphosphate (R03239, EC 2.7.1.11). Catalysed by 6-phosphofructokinase 1: pfkA.
  myo-Inositol 4-phosphate <=> myo-Inositol. myo-Inositol 4-phosphate + H2O <=> myo-Inositol + Orthophosphate (R01186, EC 3.1.3.25). Catalysed by myo-inositol-1(or 4)-monophosphatase: suhB.
  Glycerone <=> Glycerone phosphate. Phosphoenolpyruvate + Glycerone <=> Pyruvate + Glycerone phosphate (R01012, EC 2.7.1.121). Catalysed by phosphoenolpyruvate---glycerone phosphotransferase subunit DhaK: BZ20_1275; phosphoenolpyruvate---glycerone phosphotransferase subunit DhaL: dhaL (BZ20_1274).
  Agmatine <=> N-Carbamoylputrescine. Agmatine + H2O <=> N-Carbamoylputrescine + Ammonia (R01416, EC 3.5.3.12). Catalysed by agmatine deiminase: aguA (BZ20_2985).
  N-Carbamoylputrescine <=> Putrescine. N-Carbamoylputrescine + H2O <=> Putrescine + CO2 + Ammonia (R01152, EC 3.5.1.53). Catalysed by N-carbamoylputrescine amidase: aguB (BZ20_2986).
  Putrescine <=> N-Acetylputrescine. Acetyl-CoA + Putrescine <=> CoA + N-Acetylputrescine (R01154, EC 2.3.1.57). Catalysed by diamine N-acetyltransferase: speG (BZ20_3410).
  3,4-Dihydroxymandelaldehyde <=> 3,4-Dihydroxyphenylethyleneglycol. 3,4-Dihydroxyphenylethyleneglycol + NAD+ <=> 3,4-Dihydroxymandelaldehyde + NADH + H+ (R04880, EC 1.1.1.1). Catalysed by S-(hydroxymethyl)glutathione dehydrogenase / alcohol dehydrogenase: BZ20_447; acetaldehyde dehydrogenase / alcohol dehydrogenase: adhE; alcohol dehydrogenase: fucO (BZ20_1730).
  Creatinine <=> N-Methylhydantoin. Creatinine + H2O <=> N-Methylhydantoin + Ammonia (R02922, EC 3.5.4.21). Catalysed by cytosine/creatinine deaminase: BZ20_2356.
  L-Glutamate 5-semialdehyde <=> L-Glutamate. L-Glutamate 5-semialdehyde + NAD+ + H2O <=> L-Glutamate + NADH + H+ (R00245, EC 1.2.1.88). Catalysed by RHH-type transcriptional regulator, proline utilization regulon repressor / proline dehydrogenase / delta 1-pyrroline-5-carboxylate dehydrogenase: BZ20_252.
  3'-Phosphoadenylyl sulfate <=> Adenylyl sulfate. 3'-Phosphoadenylyl sulfate + H2O <=> Adenylyl sulfate + Orthophosphate (R00508, EC 3.1.3.7). Catalysed by 3'(2'), 5'-bisphosphate nucleotidase: cysQ (BZ20_1661).
  Parapyruvate <=> Pyruvate. Parapyruvate <=> 2 Pyruvate (R00008, EC 4.1.3.17). Catalysed by 4-hydroxy-4-methyl-2-oxoglutarate aldolase: ligK (BZ20_2043).
  Galactitol <=> D-Tagatose. Galactitol + NAD+ <=> D-Tagatose + NADH + H+ (R02928, EC 1.1.1.16). Catalysed by galactitol 2-dehydrogenase / sorbitol dehydrogenase: BZ20_662.
  D-Galactose <=> D-Tagatose (R13545, EC 5.3.1.4). Catalysed by L-arabinose isomerase: BZ20_4077.
  Lactose <=> alpha-D-Glucose + D-Galactose. Lactose + H2O <=> alpha-D-Glucose + D-Galactose (R01678, EC 3.2.1.23). Catalysed by beta-galactosidase: BZ20_3787.
  Raffinose <=> Sucrose. Raffinose + H2O <=> D-Galactose + Sucrose (R01103, EC 3.2.1.22). Catalysed by alpha-galactosidase: rafA (BZ20_370).
  Melibiose <=> D-Glucose. Melibiose + H2O <=> D-Galactose + D-Glucose (R01101, EC 3.2.1.22). Catalysed by alpha-galactosidase: rafA.
  D-Gal alpha 1->6D-Gal alpha 1->6D-Glucose <=> D-Galactose. D-Gal alpha 1->6D-Gal alpha 1->6D-Glucose + H2O <=> D-Galactose + Melibiose (R05549, EC 3.2.1.22). Catalysed by alpha-galactosidase: rafA.
  Raffinose <=> Stachyose. Stachyose + H2O <=> Raffinose + D-Galactose (R03634, EC 3.2.1.22). Catalysed by alpha-galactosidase: rafA.
  sn-Glycerol 3-phosphate <=> Glycerone phosphate. sn-Glycerol 3-phosphate + NAD+ <=> Glycerone phosphate + NADH + H+ (R00842, EC 1.1.1.94). Catalysed by glycerol-3-phosphate dehydrogenase (NAD(P)+): BZ20_2057.
  sn-Glycerol 3-phosphate <=> Glycerone phosphate. sn-Glycerol 3-phosphate + NADP+ <=> Glycerone phosphate + NADPH + H+ (R00844, EC 1.1.1.94). Catalysed by glycerol-3-phosphate dehydrogenase (NAD(P)+): BZ20_2057.
  sn-Glycerol 3-phosphate <=> Glycerol. ATP + Glycerol <=> ADP + sn-Glycerol 3-phosphate (R00847, EC 2.7.1.30). Catalysed by glycerol kinase: BZ20_1240, glpK (BZ20_2035).
  sn-Glycerol 3-phosphate <=> Glycerone phosphate. sn-Glycerol 3-phosphate + FAD <=> Glycerone phosphate + FADH2 (R00848, EC 1.1.5.3). Catalysed by glycerol-3-phosphate dehydrogenase: glpA (BZ20_1913), BZ20_2312; glycerol-3-phosphate dehydrogenase subunit B: glpB (BZ20_1912); glycerol-3-phosphate dehydrogenase subunit C: glpC (BZ20_1911).
  sn-Glycerol 3-phosphate <=> 1-Acyl-sn-glycerol 3-phosphate. Acyl phosphate + sn-Glycerol 3-phosphate <=> 1-Acyl-sn-glycerol 3-phosphate + Orthophosphate (R12241, EC 2.3.1.275). Catalysed by acyl phosphate:glycerol-3-phosphate acyltransferase: plsY (BZ20_2709).
  1-Organyl-2-lyso-sn-glycero-3-phosphocholine <=> 1-Radyl-2-acyl-sn-glycero-3-phosphocholine. 1-Radyl-2-acyl-sn-glycero-3-phosphocholine + H2O <=> 1-Organyl-2-lyso-sn-glycero-3-phosphocholine + Carboxylate (R07387, EC 3.1.1.4). Catalysed by phospholipase A1/A2: pldA.
  1,2-Diacyl-sn-glycerol <=> Phosphatidate. ATP + 1,2-Diacyl-sn-glycerol <=> ADP + Phosphatidate (R02240, EC 2.7.1.107). Catalysed by diacylglycerol kinase (ATP): dgkA (BZ20_1743).
  N-Acetyl-D-glucosamine 6-phosphate <=> D-Glucosamine 6-phosphate. N-Acetyl-D-glucosamine 6-phosphate + H2O <=> D-Glucosamine 6-phosphate + Acetate (R02059, EC 3.5.1.25). Catalysed by N-acetylglucosamine-6-phosphate deacetylase: nagA (BZ20_903).
  N-Acetyl-D-glucosamine 6-phosphate <=> N-Acetyl-D-mannosamine 6-phosphate (R02087, EC 5.1.3.9). Catalysed by N-acylglucosamine-6-phosphate 2-epimerase: BZ20_3461.
  N-Acetyl-D-glucosamine 6-phosphate <=> N-Acetylmuramic acid 6-phosphate. (R)-Lactate + N-Acetyl-D-glucosamine 6-phosphate <=> N-Acetylmuramic acid 6-phosphate + H2O (R08555, EC 4.2.1.126). Catalysed by N-acetylmuramic acid 6-phosphate etherase: murQ (BZ20_3326).
  3-(Methylthio)propanoate <=> 1,2-Dihydroxy-5-(methylthio)pent-1-en-3-one. 1,2-Dihydroxy-5-(methylthio)pent-1-en-3-one + Oxygen <=> 3-(Methylthio)propanoate + Formate + CO (R07363, EC 1.13.11.53). Catalysed by 1,2-dihydroxy-3-keto-5-methylthiopentene dioxygenase: mtnD.
  Phytic acid <=> Inositol 1,2,3,5,6-pentakisphosphate. Phytic acid + H2O <=> Inositol 1,2,3,5,6-pentakisphosphate + Orthophosphate (R03372, EC 3.1.3.26). Catalysed by 4-phytase / acid phosphatase: appA.
  Lactosylceramide <=> Globotriaosylceramide. H2O + Globotriaosylceramide <=> D-Galactose + Lactosylceramide (R05961, EC 3.2.1.22). Catalysed by alpha-galactosidase: rafA.
  Globotriaosylceramide <=> Globoside. H2O + Globoside <=> N-Acetyl-D-galactosamine + Globotriaosylceramide (R05963, EC 3.2.1.52). Catalysed by hexosaminidase: chb.
  GM3 <=> GM2. GM2 + H2O <=> GM3 + N-Acetyl-D-galactosamine (R06004, EC 3.2.1.52). Catalysed by hexosaminidase: chb.
  Pectate <=> 4-(4-Deoxy-alpha-D-gluc-4-enuronosyl)-D-galacturonate. Pectate <=> 4-(4-Deoxy-alpha-D-gluc-4-enuronosyl)-D-galacturonate + Pectate (R02361, EC 4.2.2.2, 4.2.2.9). Catalysed by pectate lyase: pelY (BZ20_2257); pectate disaccharide-lyase: BZ20_3849.
  4-(4-Deoxy-alpha-D-gluc-4-enuronosyl)-D-galacturonate <=> 5-Dehydro-4-deoxy-D-glucuronate. 4-(4-Deoxy-alpha-D-gluc-4-enuronosyl)-D-galacturonate <=> 2 5-Dehydro-4-deoxy-D-glucuronate (R04382, EC 4.2.2.6). Catalysed by oligogalacturonide lyase: ogl (BZ20_3839).
  5-Dehydro-4-deoxy-D-glucuronate <=> (4S)-4,6-Dihydroxy-2,5-dioxohexanoate (R04383, EC 5.3.1.17). Catalysed by 4-deoxy-L-threo-5-hexosulose-uronate ketol-isomerase: kduI (BZ20_3851).
  Digalacturonate <=> 4-Deoxy-L-threo-hex-4-enopyranuronate. Digalacturonate <=> 4-Deoxy-L-threo-hex-4-enopyranuronate + D-Galacturonate (R13198, EC 4.2.2.6). Catalysed by oligogalacturonide lyase: ogl.
  4-Deoxy-L-threo-hex-4-enopyranuronate <=> 5-Dehydro-4-deoxy-D-glucuronate (R13196, EC 4.2.99.25). Catalysed by unsaturated pyranuronate lyase: BZ20_3852.
  CDP-diacylglycerol <=> Phosphatidylglycerophosphate. CDP-diacylglycerol + sn-Glycerol 3-phosphate <=> CMP + Phosphatidylglycerophosphate (R01801, EC 2.7.8.5). Catalysed by CDP-diacylglycerol---glycerol-3-phosphate 3-phosphatidyltransferase: pgsA (BZ20_236).
  Phosphatidylglycerophosphate <=> Phosphatidylglycerol. Phosphatidylglycerophosphate + H2O <=> Phosphatidylglycerol + Orthophosphate (R02029, EC 3.1.3.27). Catalysed by phosphatidylglycerophosphatase A: pgpA (BZ20_1107); phosphatidylglycerophosphatase B: BZ20_4105.
  Cardiolipin <=> Phosphatidylglycerol. 2 Phosphatidylglycerol <=> Cardiolipin + Glycerol (R07390, EC 2.7.8.-). Catalysed by cardiolipin synthase A/B: cls (BZ20_4137).
  D-Glucose 6-phosphate <=> D-Glucose. ATP + D-Glucose <=> ADP + D-Glucose 6-phosphate (R00299, EC 2.7.1.2). Catalysed by glucokinase: glk.
  D-Glucose 6-phosphate <=> D-Fructose 6-phosphate (R00771, EC 5.3.1.9). Catalysed by glucose-6-phosphate isomerase: pgi.
  Lactosylceramide <=> Glucosylceramide. Lactosylceramide + H2O <=> Glucosylceramide + D-Galactose (R03355, EC 3.2.1.23). Catalysed by beta-galactosidase: BZ20_3787.
  Lactosylceramide sulfate <=> Gangliotriaosylceramide-II3 sulfate. Gangliotriaosylceramide-II3 sulfate + H2O <=> Lactosylceramide sulfate + N-Acetyl-D-galactosamine (R12963, EC 3.2.1.52). Catalysed by hexosaminidase: chb.
  Glutathione <=> Cys-Gly. Glutathione + H2O <=> Cys-Gly + L-Glutamate (R00494, EC 3.4.19.13). Catalysed by gamma-glutamyltranspeptidase / glutathione hydrolase: ggt (BZ20_1122).
  Cys-Gly <=> Glycine + L-Cysteine. Cys-Gly + H2O <=> L-Cysteine + Glycine (R00899, EC 3.4.11.1, 3.4.11.2, 3.4.11.23, 3.4.13.-). Catalysed by leucyl aminopeptidase: pepA (BZ20_1575); aminopeptidase N: pepN (BZ20_534); dipeptidase D: pepD (BZ20_1150); PepB aminopeptidase: pepB (BZ20_3357).
  Glutathione <=> (5-L-Glutamyl)-L-amino acid. Glutathione + L-Amino acid <=> Cys-Gly + (5-L-Glutamyl)-L-amino acid (R01262, EC 2.3.2.2). Catalysed by gamma-glutamyltranspeptidase / glutathione hydrolase: ggt.
  Glutathione <=> R-S-Glutathione. RX + Glutathione <=> Halide + R-S-Glutathione (R03522, EC 2.5.1.18). Catalysed by glutathione S-transferase: gstB (BZ20_3969), BZ20_634.
  R-S-Glutathione <=> R-S-Cysteinylglycine. R-S-Glutathione + H2O <=> R-S-Cysteinylglycine + L-Glutamate (R03916, EC 2.3.2.2). Catalysed by gamma-glutamyltranspeptidase / glutathione hydrolase: ggt.
  R-S-Cysteinylglycine <=> S-Substituted L-cysteine. R-S-Cysteinylglycine + H2O <=> S-Substituted L-cysteine + Glycine (R04951, EC 3.4.11.1, 3.4.11.2, 3.4.11.23, 3.4.13.-). Catalysed by leucyl aminopeptidase: pepA; aminopeptidase N: pepN; dipeptidase D: pepD; PepB aminopeptidase: pepB.
  Glutathione disulfide <=> Glutathione. 2 Glutathione + NADP+ <=> Glutathione disulfide + NADPH + H+ (R00115, EC 1.8.1.7). Catalysed by glutathione reductase (NADPH): gor (BZ20_2274).
  Glutathione disulfide <=> Glutathione. Hydrogen peroxide + 2 Glutathione <=> Glutathione disulfide + 2 H2O (R00274, EC 1.11.1.9). Catalysed by glutathione peroxidase: BZ20_3911.
  Glutathione disulfide <=> Glutathione. 2 Glutathione + ROOH <=> Glutathione disulfide + H2O + ROH (R12578, EC 1.11.1.27). Catalysed by glutathione-dependent peroxiredoxin: BZ20_2003.
  Peptide <=> L-Proline. Peptide + H2O <=> L-Proline + Peptide (R00135, EC 3.4.11.5). Catalysed by proline iminopeptidase: pip (BZ20_318).
  (R)-Malate <=> Pyruvate. (R)-Malate + NAD+ <=> Pyruvate + CO2 + NADH + H+ (R00215, EC 1.1.1.83). Catalysed by tartrate dehydrogenase/decarboxylase / D-malate dehydrogenase: BZ20_3676.
  4-Carboxy-4-hydroxy-2-oxoadipate <=> Oxaloacetate. 4-Carboxy-4-hydroxy-2-oxoadipate <=> Oxaloacetate + Pyruvate (R00350, EC 4.1.3.17). Catalysed by 4-hydroxy-4-methyl-2-oxoglutarate aldolase: ligK.
  4-Hydroxy-2-oxoglutarate <=> Glyoxylate. 4-Hydroxy-2-oxoglutarate <=> Pyruvate + Glyoxylate (R00470, EC 4.1.3.42). Catalysed by 2-dehydro-3-deoxyphosphogluconate aldolase / (4S)-4-hydroxy-2-oxoglutarate aldolase: eda.
  L-Asparagine <=> L-Aspartate. ATP + L-Aspartate + Ammonia <=> AMP + Diphosphate + L-Asparagine (R00483, EC 6.3.1.1). Catalysed by aspartate--ammonia ligase: asnA (BZ20_2122).
  L-Asparagine <=> L-Aspartate. L-Asparagine + H2O <=> L-Aspartate + Ammonia (R00485, EC 3.5.1.1). Catalysed by L-asparaginase: ansA (BZ20_23), ansB (BZ20_565).
  L-Asparagine <=> L-Aspartate. ATP + L-Aspartate + L-Glutamine + H2O <=> AMP + Diphosphate + L-Asparagine + L-Glutamate (R00578, EC 6.3.5.4). Catalysed by asparagine synthase (glutamine-hydrolysing): asnB (BZ20_906).
  ITP <=> IDP. ITP + H2O <=> IDP + Orthophosphate (R00719, EC 3.6.1.73). Catalysed by inosine/xanthosine triphosphatase: BZ20_1502.
  ITP <=> IMP. ITP + H2O <=> IMP + Diphosphate (R00720, EC 3.6.1.66). Catalysed by XTP/dITP diphosphohydrolase: rdgB; nucleoside triphosphate diphosphatase: mazG.
  ITP <=> IDP. ATP + IDP <=> ADP + ITP (R00722, EC 2.7.4.6). Catalysed by nucleoside-diphosphate kinase: ndk.
  Ethanol <=> Acetaldehyde. Ethanol + NAD+ <=> Acetaldehyde + NADH + H+ (R00754, EC 1.1.1.1). Catalysed by S-(hydroxymethyl)glutathione dehydrogenase / alcohol dehydrogenase: BZ20_447; acetaldehyde dehydrogenase / alcohol dehydrogenase: adhE; alcohol dehydrogenase: fucO.
  Mannitol <=> D-Fructose. Mannitol + NAD+ <=> D-Fructose + NADH + H+ (R00868, EC 1.1.1.11). Catalysed by D-arabinitol 4-dehydrogenase: BZ20_4008.
  D-Sorbitol <=> D-Fructose. D-Sorbitol + NAD+ <=> D-Fructose + NADH + H+ (R00875, EC 1.1.1.-). Catalysed by galactitol 2-dehydrogenase / sorbitol dehydrogenase: BZ20_662.
  D-Ribose <=> D-Ribose 5-phosphate. ATP + D-Ribose <=> ADP + D-Ribose 5-phosphate (R01051, EC 2.7.1.15). Catalysed by ribokinase: rbsK (BZ20_2117), BZ20_2506.
  ADP-ribose <=> D-Ribose 5-phosphate. ADP-ribose + H2O <=> AMP + D-Ribose 5-phosphate (R01054, EC 3.6.1.13, 3.6.1.-). Catalysed by ADP-ribose diphosphatase: BZ20_2725; ADP compounds hydrolase: nudE (BZ20_2338).
  Butanal <=> Butanoyl-CoA. Butanal + CoA + NAD+ <=> Butanoyl-CoA + NADH + H+ (R01172, EC 1.2.1.10). Catalysed by acetaldehyde dehydrogenase / alcohol dehydrogenase: adhE.
  2-Oxosuccinamate <=> Oxaloacetate. 2-Oxosuccinamate + H2O <=> Oxaloacetate + Ammonia (R00348, EC 3.5.1.3). Catalysed by omega-amidase: BZ20_1175.
  5-Methylcytosine <=> Thymine. 5-Methylcytosine + H2O <=> Thymine + Ammonia (R01411, EC 3.5.4.1). Catalysed by cytosine/creatinine deaminase: BZ20_2356.
  D-Xylose <=> D-Xylulose (R01432, EC 5.3.1.5). Catalysed by xylose isomerase: xylA.
  Cob(I)alamin <=> Cobamide coenzyme. ATP + Cob(I)alamin <=> Triphosphate + Cobamide coenzyme (R01492, EC 2.5.1.17). Catalysed by cob(I)alamin adenosyltransferase: cobO.
  Deoxycytidine <=> dCMP. dCMP + H2O <=> Deoxycytidine + Orthophosphate (R01664, EC 3.1.3.5, 3.1.3.89, 3.1.3.-). Catalysed by 5'-nucleotidase: BZ20_905; 5'/3'-nucleotidase: surE; 5'-deoxynucleotidase: BZ20_3619; pyrimidine 5'-nucleotidase: BZ20_4032; 5'-nucleotidase / UDP-sugar diphosphatase: BZ20_1026.
  Pyridoxal <=> Pyridoxamine. Pyridoxamine + H2O + Oxygen <=> Pyridoxal + Ammonia + Hydrogen peroxide (R01710, EC 1.4.3.5). Catalysed by pyridoxamine 5'-phosphate oxidase: pdxH.
  Pyridoxal <=> Pyridoxine. Pyridoxine + Oxygen <=> Pyridoxal + Hydrogen peroxide (R01711, EC 1.4.3.5). Catalysed by pyridoxamine 5'-phosphate oxidase: pdxH.
  (R)-S-Lactoylglutathione <=> (R)-Lactate. (R)-S-Lactoylglutathione + H2O <=> Glutathione + (R)-Lactate (R01736, EC 3.1.2.6). Catalysed by hydroxyacylglutathione hydrolase: gloB (BZ20_3203), BZ20_540.
  2-Keto-D-gluconic acid <=> D-Gluconic acid. D-Gluconic acid + NADP+ <=> 2-Keto-D-gluconic acid + NADPH + H+ (R01739, EC 1.1.1.215). Catalysed by glyoxylate/hydroxypyruvate/2-ketogluconate reductase: BZ20_2177.
  O-Acetyl-L-homoserine <=> L-Homoserine. Acetyl-CoA + L-Homoserine <=> CoA + O-Acetyl-L-homoserine (R01776, EC 2.3.1.31). Catalysed by homoserine O-succinyltransferase/O-acetyltransferase: metA.
  O-Acetyl-L-homoserine <=> L-Homocysteine. O-Acetyl-L-homoserine + Thiosulfate + Thioredoxin + H+ <=> L-Homocysteine + Sulfite + Thioredoxin disulfide + Acetate (R02026). Catalysed by cystathionine gamma-synthase: metB.
  Mannitol <=> D-Mannitol 1-phosphate. D-Mannitol 1-phosphate + H2O <=> Mannitol + Orthophosphate (R02167, EC 3.1.3.22). Catalysed by mannitol-1-/sugar-/sorbitol-6-phosphatase: BZ20_3616; mannitol-1-/sugar-/sorbitol-6-/2-deoxyglucose-6-phosphatase: yniC (BZ20_3853).
